Alternate Carbon Metabolism in an organism or community that the file does not name
Subsystem of EhepatopenaeiTH1 (maureencarey/paradigm), a genome-scale metabolic model of an organism or community that the file does not name. It holds 5 reactions and 4 genes.
The model file names no subsystems; reactions are grouped by the subsystem or pathway that their identifiers have in BiGG, VMH, KEGG or MetaCyc, so a group may be only a fragment of its pathway.

- D Arabinose => D-Ribulose in the cytosol. L-fucose isomerase (EC 5.3.1.3), encoded by EHP00_74-t39_1-p1. Rhea 13850, 13852; KEGG R01577; MetaNetX MNXR95909.
- Glycerol 3-phosphate + Nicotinamide adenine dinucleotide phosphate => Dihydroxyacetone phosphate + H+ + Nicotinamide adenine dinucleotide phosphate - reduced in the cytosol. Glycerol-3-phosphate dehydrogenase (NADP) (EC 1.1.1.94), encoded by EHP00_1644-t39_1-p1. Rhea 11098, 11096; KEGG R00844; MetaNetX MNXR99877.
- D-Glucose 6-phosphate + UDPglucose => H+ + Alpha,alpha'-Trehalose 6-phosphate + UDP in the cytosol. Alpha,alpha-trehalose-phosphate synthase (UDP-forming) (EC 2.4.1.15), encoded by (EHP00_1512-t39_1-p1 and EHP00_1512-t39_1-p1) or EHP00_1512-t39_1-p1. Rhea 18890, 18892; KEGG R00836, R06043; MetaNetX MNXR104927.
- H2O + Alpha,alpha'-Trehalose 6-phosphate => Phosphate + Trehalose in the cytosol. Trehalose-phosphatase (EC 3.1.3.12), encoded by (EHP00_1512-t39_1-p1 and EHP00_1512-t39_1-p1) or EHP00_1512-t39_1-p1. Rhea 23421, 23422; KEGG R02778, R06228; MetaNetX MNXR104926.
- D-Mannose 1-phosphate => D-Mannose 6-phosphate in the cytosol. Phosphomannomutase (EC 5.4.2.8), encoded by EHP00_1354-t39_1-p1. Rhea 11143, 11141; KEGG R01818; MetaNetX MNXR101729.

Genes: EHP00_74-t39_1-p1, EHP00_1644-t39_1-p1, EHP00_1512-t39_1-p1, EHP00_1354-t39_1-p1